all_models_refined (auz107/DS_Lab): *Transport, Peroxisomal
Organism: Leishmania major
70 reactions.

reaction | equation | compartment | EC | gene rule | PMID
1,3-diphosphoglycerate transport, cytosol to glycosome | 3 Phospho D glyceroyl phosphate [cytosol] ⇌ 3 Phospho D glyceroyl phosphate [peroxisome] | several | - | - | -
1ag3p LM transport | 1 Acyl sn glycerol 3 phosphate L major [cytosol] ⇌ 1 Acyl sn glycerol 3 phosphate L major [peroxisome] | several | - | - | -
3-Phospho-D-glycerate transport, glycosome to cytosol | 3 Phospho D glycerate [peroxisome] ⇌ 3 Phospho D glycerate [cytosol] | several | - | - | -
5c2pcoa transport | 5 Carboxy 2 pentenoyl CoA [peroxisome] ⇌ 5 Carboxy 2 pentenoyl CoA [cytosol] | several | - | - | -
6-Phospho-D-gluconate transport glycosome | 6 Phospho D gluconate [cytosol] ⇌ 6 Phospho D gluconate [peroxisome] | several | - | - | -
adenosine transport | Adenosine [cytosol] ⇌ Adenosine [peroxisome] | several | - | - | -
alincoa transport | alpha Linoyl CoA n C1839 12 15CoA [cytosol] ⇌ alpha Linoyl CoA n C1839 12 15CoA [peroxisome] | several | - | - | -
arginine transport | L Arginine [cytosol] ⇌ L Arginine [peroxisome] | several | - | - | -
L-asparagine transport glycosome | L Asparagine [cytosol] ⇌ L Asparagine [peroxisome] | several | - | - | -
L-aspartate transport glycosome | L Aspartate [cytosol] ⇌ L Aspartate [peroxisome] | several | - | - | -
c2m26dcoa transport | cis 2 Methyl 5 isopropylhexa 2 5 dienoyl CoA [cytosol] ⇌ cis 2 Methyl 5 isopropylhexa 2 5 dienoyl CoA [peroxisome] | several | - | - | -
CO2 peroxisomal transport | CO2 [cytosol] ⇌ CO2 [peroxisome] | several | - | - | -
CoA transporter | CoA [cytosol] ⇌ CoA [peroxisome] | several | - | - | -
dTDPgal transport glycosomal | dTDP galactose [cytosol] ⇌ dTDP galactose [peroxisome] | several | - | - | -
dTDPglc transport glycosomal | dTDPglucose [cytosol] ⇌ dTDPglucose [peroxisome] | several | - | - | -
D-erythrose 4-phosphate glycosomal transport via diffusion | D Erythrose 4 phosphate [cytosol] ⇌ D Erythrose 4 phosphate [peroxisome] | several | - | - | -
Fructose-6-phosphate transport glycosome/cytosol | D Fructose 6 phosphate [cytosol] ⇌ D Fructose 6 phosphate [peroxisome] | several | - | - | -
Farnesyl diphosphate transport glycosome | Farnesyl diphosphate [cytosol] ⇌ Farnesyl diphosphate [peroxisome] | several | - | - | -
Fructose transport glycosome/cytosol | D Fructose [cytosol] ⇌ D Fructose [peroxisome] | several | - | - | -
glucose 6-phosphate transport glycosomal | beta D glucose 6 phosphate [cytosol] ⇌ beta D glucose 6 phosphate [peroxisome] | several | - | - | -
GAL1P transport glycosomal | alpha D Galactose 1 phosphate [cytosol] ⇌ alpha D Galactose 1 phosphate [peroxisome] | several | - | - | -
D-Galactose transport glycosomal | D Galactose [cytosol] ⇌ D Galactose [peroxisome] | several | - | - | -
D-glucosamine 6-phosphate transport glycosomal | D Glucosamine 6 phosphate [cytosol] ⇌ D Glucosamine 6 phosphate [peroxisome] | several | - | - | -
Glyceraldehyde-3-phosphate transport, cytosol to glycosome | Glyceraldehyde 3 phosphate [cytosol] ⇌ Glyceraldehyde 3 phosphate [peroxisome] | several | - | - | -
alpha-glucose transport, glycosomal | alpha D glucose [cytosol] ⇌ alpha D glucose [peroxisome] | several | - | - | -
beta-glucose transport, glycosomal | beta D glucose [cytosol] ⇌ beta D glucose [peroxisome] | several | - | - | -
glincoa transport | gamma Linoyl CoA n C1836 9 12CoA [cytosol] ⇌ gamma Linoyl CoA n C1836 9 12CoA [peroxisome] | several | - | - | -
glycerol-3-phosphate transport, glycosomal | sn Glycerol 3 phosphate [cytosol] ⇌ sn Glycerol 3 phosphate [peroxisome] | several | - | - | -
glycerol transport, glycosomal | Glycerol [cytosol] ⇌ Glycerol [peroxisome] | several | - | - | -
gthox transport | Oxidized glutathione [cytosol] ⇌ Oxidized glutathione [peroxisome] | several | - | - | -
gthrd transport | Reduced glutathione [cytosol] ⇌ Reduced glutathione [peroxisome] | several | - | - | -
Hydroxymethylglutaryl-CoA reversible glycosomal transport | Hydroxymethylglutaryl CoA [peroxisome] ⇌ Hydroxymethylglutaryl CoA [cytosol] | several | - | - | -
Hypoxanthine reversible transport glycosomal | Hypoxanthine [cytosol] ⇌ Hypoxanthine [peroxisome] | several | - | - | -
Inosine reversible transport glycosomal | Inosine [cytosol] ⇌ Inosine [peroxisome] | several | - | - | -
lac-D glycosome transport | D Lactate [cytosol] ⇌ D Lactate [peroxisome] | several | - | - | -
lincoa transport | Linoleoyl CoA n C1829 12CoA [cytosol] ⇌ Linoleoyl CoA n C1829 12CoA [peroxisome] | several | - | - | -
malate transport, glycosomal | L Malate [peroxisome] ⇌ L Malate [cytosol] | several | - | - | -
man1p transport, glycosomal | D Mannose 1 phosphate [cytosol] ⇌ D Mannose 1 phosphate [peroxisome] | several | - | - | -
D-mannose transport, glycosomal | D Mannose [cytosol] ⇌ D Mannose [peroxisome] | several | - | - | -
O2 transport glycosome | O2 [cytosol] ⇌ O2 [peroxisome] | several | - | - | -
oxaloacetate transport, glycosomal | Oxaloacetate [peroxisome] ⇌ Oxaloacetate [cytosol] | several | - | - | -
olcoa transport | Oleoyl CoA n C1819CoA [cytosol] ⇌ Oleoyl CoA n C1819CoA [peroxisome] | several | - | - | -
orn-L transport | L Ornithine [peroxisome] ⇌ L Ornithine [cytosol] | several | - | - | -
Orotate glycosome transport | Orotate [cytosol] ⇌ Orotate [peroxisome] | several | - | - | -
oxadpcoa transport | 3 Oxoadipyl CoA [cytosol] ⇌ 3 Oxoadipyl CoA [peroxisome] | several | - | - | -
Phosphoenolpyruvate transport, glycosome to cytosol | Phosphoenolpyruvate [cytosol] ⇌ Phosphoenolpyruvate [peroxisome] | several | - | - | -
phosphate peroxisomal transport via proton symport | H [cytosol] + Phosphate [cytosol] ⇌ H [peroxisome] + Phosphate [peroxisome] | several | - | - | -
PMTCOA transport | Palmitoyl CoA n C160CoA [cytosol] ⇌ Palmitoyl CoA n C160CoA [peroxisome] | several | - | - | -
PPI glycosome transport | Diphosphate [cytosol] ⇌ Diphosphate [peroxisome] | several | - | - | -
Ribose 5-phosphate exchange, glycosomal | alpha D Ribose 5 phosphate [cytosol] ⇌ alpha D Ribose 5 phosphate [peroxisome] | several | - | - | -
L-ribulose transport glycosomal | L Ribulose [cytosol] ⇌ L Ribulose [peroxisome] | several | - | - | -
D-ribulose transport glycosomal | D Ribulose [cytosol] ⇌ D Ribulose [peroxisome] | several | - | - | -
L-ribulose 5-phosphate transport glycosomal | L Ribulose 5 phosphate [cytosol] ⇌ L Ribulose 5 phosphate [peroxisome] | several | - | - | -
ribulose 5-phosphate transport glycosomal | D Ribulose 5 phosphate [cytosol] ⇌ D Ribulose 5 phosphate [peroxisome] | several | - | - | -
sedoheptulose 7-phosphate isomerase exchange | Sedoheptulose 7 phosphate [cytosol] ⇌ Sedoheptulose 7 phosphate [peroxisome] | several | - | - | -
squalene glycosomal transport | Squalene [peroxisome] ⇌ Squalene [cytosol] | several | - | - | -
strcoa transport | Stearyl CoA n C180CoA [cytosol] ⇌ Stearyl CoA n C180CoA [peroxisome] | several | - | - | -
succinate transporter; glycosomal | Succinate [cytosol] ⇌ Succinate [peroxisome] | several | - | - | -
t2m26dcoa transport | trans 2 Methyl 5 isopropylhexa 2 5 dienoyl CoA [cytosol] ⇌ trans 2 Methyl 5 isopropylhexa 2 5 dienoyl CoA [peroxisome] | several | - | - | -
TAG6P transport glycosomal | D Tagatose 6 phosphate [cytosol] ⇌ D Tagatose 6 phosphate [peroxisome] | several | - | - | -
TAGDP transport glycosomal | D Tagatose 1 6 biphosphate [cytosol] ⇌ D Tagatose 1 6 biphosphate [peroxisome] | several | - | - | -
tdcoa transport | Tetradecanoyl CoA n C140CoA [cytosol] ⇌ Tetradecanoyl CoA n C140CoA [peroxisome] | several | - | - | -
UDPgalactose glycosome transport | UDPgalactose [cytosol] ⇌ UDPgalactose [peroxisome] | several | - | - | -
UDPglucose glycosome transport | UDPglucose [cytosol] ⇌ UDPglucose [peroxisome] | several | - | - | -
UMP glycosome transport | UMP [cytosol] ⇌ UMP [peroxisome] | several | - | - | -
Urea transport | Urea [cytosol] ⇌ Urea [peroxisome] | several | - | - | -
xanthine reversible transport glycosomal | Xanthine [cytosol] ⇌ Xanthine [peroxisome] | several | - | - | -
XMP glycosomal transport | Xanthosine 5 phosphate [cytosol] ⇌ Xanthosine 5 phosphate [peroxisome] | several | - | - | -
D-Xylulose transport glycosomal | D Xylulose [cytosol] ⇌ D Xylulose [peroxisome] | several | - | - | -
xylulose 5-phosphate transport glycosomal | D Xylulose 5 phosphate [cytosol] ⇌ D Xylulose 5 phosphate [peroxisome] | several | - | - | -